A KEGG organism pathway
Organism: Yersinia pestis Nepal516 (biovar Antiqua) (Prokaryotes > Bacteria > Enterobacteria > Yersinia)
The steps and any description are KEGG's general ones. This genome's genes are matched to them by orthology.

Reaction sequence 1
Step 1: D-Fructose 6-phosphate <=> D-Mannose 6-phosphate. D-Mannose 6-phosphate <=> D-Fructose 6-phosphate (R00772, EC 5.3.1.8). Catalysed by mannose-6-phosphate isomerase: YPN_1735.
Step 2: D-Mannose 6-phosphate <=> D-Mannose 1-phosphate (R01818, EC 5.4.2.8). Catalysed by phosphomannomutase: YPN_0990, YPN_2073.
Step 3: D-Mannose 1-phosphate => GDP-mannose. GTP + D-Mannose 1-phosphate <=> Diphosphate + GDP-mannose (R00885, EC 2.7.7.13). Catalysed by mannose-1-phosphate guanylyltransferase: YPN_0988.

Reaction sequence 2
Step 1: GDP-mannose => GDP-4-dehydro-6-deoxy-D-mannose. GDP-mannose <=> GDP-4-dehydro-6-deoxy-D-mannose + H2O (R00888, EC 4.2.1.47). Catalysed by GDPmannose 4,6-dehydratase: YPN_0985, YPN_0986.
Step 2: GDP-4-dehydro-6-deoxy-D-mannose => GDP-L-fucose. GDP-L-fucose + NADP+ <=> GDP-4-dehydro-6-deoxy-D-mannose + NADPH + H+ (R05692, EC 1.1.1.271). Catalysed by GDP-L-fucose synthase: YPN_0987.

Further reactions
* D-Fructose => D-Fructose 6-phosphate. ATP + D-Fructose <=> ADP + D-Fructose 6-phosphate (R00760, EC 2.7.1.4). Catalysed by fructokinase: YPN_0881.
* D-Fructose 6-phosphate => D-Fructose 1,6-bisphosphate. ATP + D-Fructose 6-phosphate <=> ADP + D-Fructose 1,6-bisphosphate (R00756, EC 2.7.1.11). Catalysed by 6-phosphofructokinase 1: YPN_3770.
* D-Fructose 1,6-bisphosphate => D-Fructose 6-phosphate. D-Fructose 1,6-bisphosphate + H2O <=> D-Fructose 6-phosphate + Orthophosphate (R00762, EC 3.1.3.11). Catalysed by fructose-1,6-bisphosphatase II: YPN_3759; fructose-1,6-bisphosphatase I: YPN_3264.
* D-Fructose 1,6-bisphosphate <=> D-Glyceraldehyde 3-phosphate. D-Fructose 1,6-bisphosphate <=> Glycerone phosphate + D-Glyceraldehyde 3-phosphate (R01068, EC 4.1.2.13). Catalysed by fructose-bisphosphate aldolase, class II: YPN_3119, YPN_3609.
* D-Glyceraldehyde 3-phosphate <=> Glycerone phosphate (R01015, EC 5.3.1.1). Catalysed by triosephosphate isomerase (TIM): YPN_3763.
* D-Fructose 1-phosphate <=> Glycerone phosphate + D-Glyceraldehyde (R02568, EC 4.1.2.13). Catalysed by fructose-bisphosphate aldolase, class II: YPN_3119, YPN_3609.
* D-Fructose 1-phosphate => D-Fructose 1,6-bisphosphate. ATP + D-Fructose 1-phosphate <=> ADP + D-Fructose 1,6-bisphosphate (R13203, EC 2.7.1.56). Catalysed by 1-phosphofructokinase: YPN_2680.
* D-Fructose => D-Fructose 1-phosphate. Protein N(pi)-phospho-L-histidine + D-Fructose <=> Protein histidine + D-Fructose 1-phosphate (R03232, EC 2.7.1.202). Catalysed by fructose PTS system EIIBC or EIIC component: YPN_2679.
* D-Mannose => D-Mannose 6-phosphate. Protein N(pi)-phospho-L-histidine + D-Mannose <=> Protein histidine + D-Mannose 6-phosphate (R02630, EC 2.7.1.191). Catalysed by mannose PTS system EIIAB component: YPN_2365; mannose PTS system EIIC component: YPN_2366; mannose PTS system EIID component: YPN_2367.
* L-Rhamnose <=> L-Rhamnulose (R02437, EC 5.3.1.14). Catalysed by L-rhamnose isomerase: YPN_3341.
* L-Rhamnulose => L-Rhamnulose 1-phosphate. ATP + L-Rhamnulose <=> ADP + L-Rhamnulose 1-phosphate (R03014, EC 2.7.1.5). Catalysed by rhamnulokinase: YPN_3340.
* L-Rhamnulose 1-phosphate => (S)-Lactaldehyde + Glycerone phosphate. L-Rhamnulose 1-phosphate <=> Glycerone phosphate + (S)-Lactaldehyde (R02263, EC 4.1.2.19). Catalysed by rhamnulose-1-phosphate aldolase: YPN_3342.
* 2,4-Diketo-3-deoxy-L-fuconate => (S)-Lactate. 2,4-Diketo-3-deoxy-L-fuconate + H2O <=> (S)-Lactate + Pyruvate (R10691, EC 3.7.1.26). Catalysed by 2,4-didehydro-3-deoxy-L-rhamnonate hydrolase: YPN_2413.
* D-Sorbitol <=> D-Fructose. D-Sorbitol + NAD+ <=> D-Fructose + NADH + H+ (R00875, EC 1.1.1.-). Catalysed by galactitol 2-dehydrogenase / sorbitol dehydrogenase: YPN_2691.
* alpha-D-Glucose <=> D-Fructose (R00878, EC 5.3.1.5). Catalysed by xylose isomerase: YPN_3685.
* D-Allose 6-phosphate <=> D-Allulose 6-phosphate (R09030, EC 5.3.1.6). Catalysed by ribose 5-phosphate isomerase B: YPN_0741.
* L-Fuconate => 2-Dehydro-3-deoxy-L-fuconate. L-Fuconate <=> 2-Dehydro-3-deoxy-L-fuconate + H2O (R03688, EC 4.2.1.68). Catalysed by L-fuconate dehydratase: YPN_2412.
* 2-Dehydro-3-deoxy-L-fuconate => 2,4-Diketo-3-deoxy-L-fuconate. 2-Dehydro-3-deoxy-L-fuconate + NAD+ <=> 2,4-Diketo-3-deoxy-L-fuconate + NADH + H+ (R10690, EC 1.1.1.434). Catalysed by 2-dehydro-3-deoxy-L-fuconate 4-dehydrogenase: YPN_2414.
* D-Mannitol 1-phosphate <=> D-Fructose 6-phosphate. D-Mannitol 1-phosphate + NAD+ <=> D-Fructose 6-phosphate + NADH + H+ (R00758, EC 1.1.1.17). Catalysed by mannitol-1-phosphate 5-dehydrogenase: YPN_3714.
* Mannitol <=> D-Fructose. Mannitol + NAD+ <=> D-Fructose + NADH + H+ (R00868, EC 1.1.1.11). Catalysed by D-arabinitol 4-dehydrogenase: YPN_1784.
* D-Mannitol 1-phosphate <=> Mannitol. D-Mannitol 1-phosphate + H2O <=> Mannitol + Orthophosphate (R02167, EC 3.1.3.22). Catalysed by mannitol-1-/sugar-/sorbitol-6-phosphatase: YPN_2155; mannitol-1-/sugar-/sorbitol-6-/2-deoxyglucose-6-phosphatase: YPN_1900.
* Mannitol => D-Mannitol 1-phosphate. Protein N(pi)-phospho-L-histidine + Mannitol <=> Protein histidine + D-Mannitol 1-phosphate (R02704, EC 2.7.1.197). Catalysed by mannitol PTS system EIICBA or EIICB component: YPN_3715.

The pathway described above: Fructose and mannose metabolism - Yersinia pestis Nepal516 (biovar Antiqua)
KEGG pathway ypn00051
Class: Metabolism > Carbohydrate metabolism

Modules complete in this genome
* GDP-L-Fuc biosynthesis, GDP-Man => GDP-L-Fuc (M01016)
* GDP-Man biosynthesis, Fru-6P => GDP-Man (M01000)
